AGORA2 Streptococcus pasteurianus 651 SPAS 0 477 18720: Fatty acid synthesis
Organism: Streptococcus pasteurianus 651 SPAS 0 477 18720
77 reactions and 3 genes.

1. 3-oxoacyl-[acyl-carrier-protein] synthase (n-C10:0), EC 2.3.1.41
   H+ + Malonyl-[acyl-carrier protein] + Octanoyl-ACP (n-C8:0ACP) => 3-Oxodecanoyl-[acyl-carrier protein] + acyl carrier protein + CO2  (cytosol)
   Genes: ADI20_RS07465 and ADI20_RS07440

2. 3-oxoacyl-[acyl-carrier-protein] reductase (n-C10:0), EC 1.1.1.100
   3-Oxodecanoyl-[acyl-carrier protein] + H+ + NADPH <=> (R)-3-Hydroxydecanoyl-[acyl-carrier protein] + NADP+  (cytosol)
   Genes: ADI20_RS07460

3. 10-methyl-undecanoyl-ACPmalonyl-[acyl-carrier-protein] C-acyltransferase (decarboxylating), EC 2.3.1.41
   10-methyl-undecanoyl-ACP + H+ + Malonyl-[acyl-carrier protein] => 12-methyl-3-oxo-tridecanoyl-ACP + acyl carrier protein + CO2  (cytosol)
   Genes: ADI20_RS07465 and ADI20_RS07440

4. 12-methyl-3-oxo-tridecanoyl-ACPNADP+ oxidoreductase, EC 1.1.1.100
   12-methyl-3-oxo-tridecanoyl-ACP + H+ + NADPH <=> 12-methyl-3-hydroxy-tridecanoyl-ACP + NADP+  (cytosol)
   Genes: ADI20_RS07460

5. 3-oxoacyl-[acyl-carrier-protein] synthase (n-C12:0), EC 2.3.1.41
   Decanoyl-ACP (n-C10:0ACP) + H+ + Malonyl-[acyl-carrier protein] => 3-Oxododecanoyl-[acyl-carrier protein] + acyl carrier protein + CO2  (cytosol)
   Genes: ADI20_RS07465 and ADI20_RS07440

6. 3-oxoacyl-[acyl-carrier-protein] reductase (n-C12:0), EC 1.1.1.100
   3-Oxododecanoyl-[acyl-carrier protein] + H+ + NADPH <=> (R)-3-Hydroxydodecanoyl-[acyl-carrier protein] + NADP+  (cytosol)
   Genes: ADI20_RS07460

7. 12-methyl-tridecanoyl-ACPmalonyl-[acyl-carrier-protein] C-acyltransferase (decarboxylating), EC 2.3.1.41
   12-methyl-tridecanoyl-ACP + H+ + Malonyl-[acyl-carrier protein] => 14-methyl-3-oxo-pentadecanoyl-ACP + acyl carrier protein + CO2  (cytosol)
   Genes: ADI20_RS07465 and ADI20_RS07440

8. 14-methyl-3-oxo-pentadecanoyl-ACPNADP+ oxidoreductase, EC 1.1.1.100
   14-methyl-3-oxo-pentadecanoyl-ACP + H+ + NADPH <=> 14-methyl-3-hydroxy-pentadecanoyl-ACP + NADP+  (cytosol)
   Genes: ADI20_RS07460

9. 3-oxoacyl-[acyl-carrier-protein] synthase (n-C14:0), EC 2.3.1.41
   Dodecanoyl-ACP (n-C12:0ACP) + H+ + Malonyl-[acyl-carrier protein] => 3-Oxotetradecanoyl-[acyl-carrier protein] + acyl carrier protein + CO2  (cytosol)
   Genes: ADI20_RS07440 and ADI20_RS07465

10. 3-oxoacyl-[acyl-carrier-protein] reductase (n-C14:0), EC 1.1.1.100
   3-Oxotetradecanoyl-[acyl-carrier protein] + H+ + NADPH <=> (R)-3-Hydroxytetradecanoyl-[acyl-carrier protein] + NADP+  (cytosol)
   Genes: ADI20_RS07460

11. 3-oxoacyl-[acyl-carrier-protein] synthase (n-C16:0), EC 2.3.1.41
   H+ + Malonyl-[acyl-carrier protein] + Myristoyl-ACP (n-C14:0ACP) => 3-Oxohexadecanoyl-[acyl-carrier protein] + acyl carrier protein + CO2  (cytosol)
   Genes: ADI20_RS07440 and ADI20_RS07465

12. 3-oxoacyl-[acyl-carrier-protein] reductase (n-C16:0), EC 1.1.1.100
   3-Oxohexadecanoyl-[acyl-carrier protein] + H+ + NADPH <=> R-3-hydroxypalmitoyl-[acyl-carrier protein] + NADP+  (cytosol)
   Genes: ADI20_RS07460

13. 3-oxoacyl-[acyl-carrier-protein] synthase (n-C18:0), EC 2.3.1.41
   H+ + Malonyl-[acyl-carrier protein] + Palmitoyl-ACP (n-C16:0ACP) => 3-Oxooctadecanoyl-[acyl-carrier protein] + acyl carrier protein + CO2  (cytosol)
   Genes: ADI20_RS07465 and ADI20_RS07440

14. 3-oxoacyl-[acyl-carrier-protein] reductase (n-C18:0), EC 1.1.1.100
   3-Oxooctadecanoyl-[acyl-carrier protein] + H+ + NADPH <=> (R)-3-Hydroxyoctadecanoyl-[acyl-carrier protein] + NADP+  (cytosol)
   Genes: ADI20_RS07460

15. 2-methylpropionyl-ACPmalonyl-[acyl-carrier-protein] C-acyltransferase (decarboxylating), EC 2.3.1.41
   2-methylpropionyl-ACP,isobutyryl-ACP + H+ + Malonyl-[acyl-carrier protein] => 4-methyl-3-oxo-pentanoyl-ACP + acyl carrier protein + CO2  (cytosol)
   Genes: ADI20_RS07440 and ADI20_RS07465

16. 4-methyl-3-oxo-pentanoyl-ACPNADP+ oxidoreductase, EC 1.1.1.100
   4-methyl-3-oxo-pentanoyl-ACP + H+ + NADPH <=> 4-methyl-3-hydroxy-pentanoyl-ACP + NADP+  (cytosol)
   Genes: ADI20_RS07460

17. 3-methylbutanoyl-ACPmalonyl-[acyl-carrier-protein] C-acyltransferase (decarboxylating), EC 2.3.1.41
   3-methylbutanoyl-ACP,isovaleryl-ACP + H+ + Malonyl-[acyl-carrier protein] => 5-methyl-3-oxo-hexanoyl-ACP + acyl carrier protein + CO2  (cytosol)
   Genes: ADI20_RS07465 and ADI20_RS07440

18. 5-methyl-3-oxo-hexanoyl-ACPNADP+ oxidoreductase, EC 1.1.1.100
   5-methyl-3-oxo-hexanoyl-ACP + H+ + NADPH <=> 5-methyl-3-hydroxy-hexanoyl-ACP + NADP+  (cytosol)
   Genes: ADI20_RS07460

19. 5-methyl-3-hydroxy-hexanoyl-ACP hydro-lyase, EC 4.2.1.59
   5-methyl-3-hydroxy-hexanoyl-ACP => 5-methyl-trans-hex-2-enoyl-ACP + H2O  (cytosol)

20. 5-methyl-trans-hex-2-enoyl-ACPNAD+ oxidoreductase (A-specific), EC 1.3.1.9
   5-methyl-trans-hex-2-enoyl-ACP + H+ + NADH => 5-methyl-hexanoyl-ACP + NAD+  (cytosol)

21. 5-methyl-hexanoyl-ACPmalonyl-[acyl-carrier-protein] C-acyltransferase (decarboxylating), EC 2.3.1.41
   5-methyl-hexanoyl-ACP + H+ + Malonyl-[acyl-carrier protein] => 7-methyl-3-oxo-octanoyl-ACP + acyl carrier protein + CO2  (cytosol)
   Genes: ADI20_RS07465 and ADI20_RS07440

22. 7-methyl-3-oxo-octanoyl-ACPNADP+ oxidoreductase, EC 1.1.1.100
   7-methyl-3-oxo-octanoyl-ACP + H+ + NADPH <=> 7-methyl-3-hydroxy-octanoyl-ACP + NADP+  (cytosol)
   Genes: ADI20_RS07460

23. 7-methyl-3-hydroxy-octanoyl-ACP hydro-lyase, EC 4.2.1.59
   7-methyl-3-hydroxy-octanoyl-ACP => 7-methyl-trans-oct-2-enoyl-ACP + H2O  (cytosol)

24. 7-methyl-trans-oct-2-enoyl-ACPNAD+ oxidoreductase (A-specific), EC 1.3.1.9
   7-methyl-trans-oct-2-enoyl-ACP + H+ + NADH => 7-methyl-octanoyl-ACP + NAD+  (cytosol)

25. 7-methyl-octanoyl-ACPmalonyl-[acyl-carrier-protein] C-acyltransferase (decarboxylating), EC 2.3.1.41
   7-methyl-octanoyl-ACP + H+ + Malonyl-[acyl-carrier protein] => 9-methyl-3-oxo-decanoyl-ACP + acyl carrier protein + CO2  (cytosol)
   Genes: ADI20_RS07440 and ADI20_RS07465

26. 9-methyl-3-oxo-decanoyl-ACPNADP+ oxidoreductase, EC 1.1.1.100
   9-methyl-3-oxo-decanoyl-ACP + H+ + NADPH <=> 9-methyl-3-hydroxy-decanoyl-ACP + NADP+  (cytosol)
   Genes: ADI20_RS07460

27. 9-methyl-3-hydroxy-decanoyl-ACP hydro-lyase, EC 4.2.1.59
   9-methyl-3-hydroxy-decanoyl-ACP => 9-methyl-trans-dec-2-enoyl-ACP + H2O  (cytosol)

28. 9-methyl-trans-dec-2-enoyl-ACPNAD+ oxidoreductase (A-specific), EC 1.3.1.9
   9-methyl-trans-dec-2-enoyl-ACP + H+ + NADH => 9-methyl-decanoyl-ACP + NAD+  (cytosol)

29. 9-methyl-decanoyl-ACPmalonyl-[acyl-carrier-protein] C-acyltransferase (decarboxylating), EC 2.3.1.41
   9-methyl-decanoyl-ACP + H+ + Malonyl-[acyl-carrier protein] => 11-methyl-3-oxo-dodecanoyl-ACP + acyl carrier protein + CO2  (cytosol)
   Genes: ADI20_RS07440 and ADI20_RS07465

30. 11-methyl-3-oxo-dodecanoyl-ACPNADP+ oxidoreductase, EC 1.1.1.100
   11-methyl-3-oxo-dodecanoyl-ACP + H+ + NADPH <=> 11-methyl-3-hydroxy-dodecanoyl-ACP + NADP+  (cytosol)
   Genes: ADI20_RS07460

31. 11-methyl-3-hydroxy-dodecanoyl-ACP hydro-lyase, EC 4.2.1.59
   11-methyl-3-hydroxy-dodecanoyl-ACP => 11-methyl-trans-dodec-2-enoyl-ACP + H2O  (cytosol)

32. 11-methyl-trans-dodec-2-enoyl-ACPNAD+ oxidoreductase (A-specific), EC 1.3.1.9
   11-methyl-trans-dodec-2-enoyl-ACP + H+ + NADH => 11-methyl-dodecanoyl-ACP + NAD+  (cytosol)

33. 11-methyl-dodecanoyl-ACPmalonyl-[acyl-carrier-protein] C-acyltransferase (decarboxylating), EC 2.3.1.41
   11-methyl-dodecanoyl-ACP + H+ + Malonyl-[acyl-carrier protein] => 13-methyl-3-oxo-tetra-decanoyl-ACP + acyl carrier protein + CO2  (cytosol)
   Genes: ADI20_RS07465 and ADI20_RS07440

34. 13-methyl-3-oxo-tetra-decanoyl-ACPNADP+ oxidoreductase, EC 1.1.1.100
   13-methyl-3-oxo-tetra-decanoyl-ACP + H+ + NADPH <=> 13-methyl-3-hydroxy-tetra-decanoyl-ACP + NADP+  (cytosol)
   Genes: ADI20_RS07460

35. 13-methyl-3-hydroxy-tetra-decanoyl-ACP hydro-lyase, EC 4.2.1.59
   13-methyl-3-hydroxy-tetra-decanoyl-ACP => 13-methyl-trans-tetra-dec-2-enoyl-ACP + H2O  (cytosol)

36. 13-methyl-trans-tetra-dec-2-enoyl-ACPNAD+ oxidoreductase (A-specific), EC 1.3.1.9
   13-methyl-trans-tetra-dec-2-enoyl-ACP + H+ + NADH => 13-methyl-tetra-decanoyl-ACP + NAD+  (cytosol)

37. 13-methyl-tetra-decanoyl-ACPmalonyl-[acyl-carrier-protein] C-acyltransferase (decarboxylating), EC 2.3.1.41
   13-methyl-tetra-decanoyl-ACP + H+ + Malonyl-[acyl-carrier protein] => 15-methyl-3-oxo-hexa-decanoyl-ACP + acyl carrier protein + CO2  (cytosol)
   Genes: ADI20_RS07465 and ADI20_RS07440

38. 15-methyl-3-oxo-hexa-decanoyl-ACPNADP+ oxidoreductase, EC 1.1.1.100
   15-methyl-3-oxo-hexa-decanoyl-ACP + H+ + NADPH <=> 15-methyl-3-hydroxy-hexa-decanoyl-ACP + NADP+  (cytosol)
   Genes: ADI20_RS07460

39. 15-methyl-3-hydroxy-hexa-decanoyl-ACP hydro-lyase, EC 4.2.1.59
   15-methyl-3-hydroxy-hexa-decanoyl-ACP => 15-methyl-trans-hexa-dec-2-enoyl-ACP + H2O  (cytosol)

40. 15-methyl-trans-hexa-dec-2-enoyl-ACPNAD+ oxidoreductase (A-specific), EC 1.3.1.9
   15-methyl-trans-hexa-dec-2-enoyl-ACP + H+ + NADH => 15-methyl-hexa-decanoyl-ACP + NAD+  (cytosol)

41. 4-methyl-3-oxo-hexanoyl-ACPmalonyl-[acyl-carrier-protein] C-acyltransferase (decarboxylating), EC 2.3.1.41
   2-methylbutanoyl-ACP,2-methylbutyryl-ACP + H+ + Malonyl-[acyl-carrier protein] => 4-methyl-3-oxo-hexanoyl-ACP + acyl carrier protein + CO2  (cytosol)
   Genes: ADI20_RS07440 and ADI20_RS07465

42. 4-methyl-3-oxo-hexanoyl-ACPNADP+ oxidoreductase, EC 1.1.1.100
   4-methyl-3-oxo-hexanoyl-ACP + H+ + NADPH <=> 4-methyl-3-hydroxy-hexanoyl-ACP + NADP+  (cytosol)
   Genes: ADI20_RS07460

43. 4-methyl-3-hydroxy-hexanoyl-ACP hydro-lyase, EC 4.2.1.59
   4-methyl-3-hydroxy-hexanoyl-ACP => 4-methyl-trans-hex-2-enoyl-ACP + H2O  (cytosol)

44. 4-methyl-trans-hex-2-enoyl-ACPNAD+ oxidoreductase (A-specific), EC 1.3.1.9
   4-methyl-trans-hex-2-enoyl-ACP + H+ + NADH => 4-methyl-hexanoyl-ACP + NAD+  (cytosol)

45. 4-methyl-hexanoyl-ACPmalonyl-[acyl-carrier-protein] C-acyltransferase (decarboxylating), EC 2.3.1.41
   4-methyl-hexanoyl-ACP + H+ + Malonyl-[acyl-carrier protein] => 6-methyl-3-oxo-octanoyl-ACP + acyl carrier protein + CO2  (cytosol)
   Genes: ADI20_RS07465 and ADI20_RS07440

46. 6-methyl-3-oxo-octanoyl-ACPNADP+ oxidoreductase, EC 1.1.1.100
   6-methyl-3-oxo-octanoyl-ACP + H+ + NADPH <=> 6-methyl-3-hydroxy-octanoyl-ACP + NADP+  (cytosol)
   Genes: ADI20_RS07460

47. 6-methyl-3-hydroxy-octanoyl-ACP hydro-lyase, EC 4.2.1.59
   6-methyl-3-hydroxy-octanoyl-ACP => 6-methyl-trans-oct-2-enoyl-ACP + H2O  (cytosol)

48. 6-methyl-trans-oct-2-enoyl-ACPNAD+ oxidoreductase (A-specific), EC 1.3.1.9
   6-methyl-trans-oct-2-enoyl-ACP + H+ + NADH => 6-methyl-octanoyl-ACP + NAD+  (cytosol)

49. 6-methyl-octanoyl-ACPmalonyl-[acyl-carrier-protein] C-acyltransferase (decarboxylating), EC 2.3.1.41
   6-methyl-octanoyl-ACP + H+ + Malonyl-[acyl-carrier protein] => 8-methyl-3-oxo-decanoyl-ACP + acyl carrier protein + CO2  (cytosol)
   Genes: ADI20_RS07440 and ADI20_RS07465

50. 8-methyl-3-oxo-decanoyl-ACPNADP+ oxidoreductase, EC 1.1.1.100
   8-methyl-3-oxo-decanoyl-ACP + H+ + NADPH <=> 8-methyl-3-hydroxy-decanoyl-ACP + NADP+  (cytosol)
   Genes: ADI20_RS07460

51. 8-methyl-3-hydroxy-decanoyl-ACP hydro-lyase, EC 4.2.1.59
   8-methyl-3-hydroxy-decanoyl-ACP => 8-methyl-trans-dec-2-enoyl-ACP + H2O  (cytosol)

52. 8-methyl-trans-dec-2-enoyl-ACPNAD+ oxidoreductase (A-specific), EC 1.3.1.9
   8-methyl-trans-dec-2-enoyl-ACP + H+ + NADH => 8-methyl-decanoyl-ACP + NAD+  (cytosol)

53. 8-methyl-decanoyl-ACPmalonyl-[acyl-carrier-protein] C-acyltransferase (decarboxylating), EC 2.3.1.41
   8-methyl-decanoyl-ACP + H+ + Malonyl-[acyl-carrier protein] => 10-methyl-3-oxo-dodecanoyl-ACP + acyl carrier protein + CO2  (cytosol)
   Genes: ADI20_RS07465 and ADI20_RS07440

54. 10-methyl-3-oxo-dodecanoyl-ACPNADP+ oxidoreductase, EC 1.1.1.100
   10-methyl-3-oxo-dodecanoyl-ACP + H+ + NADPH <=> 10-methyl-3-hydroxy-dodecanoyl-ACP + NADP+  (cytosol)
   Genes: ADI20_RS07460

55. 10-methyl-3-hydroxy-dodecanoyl-ACP hydro-lyase, EC 4.2.1.59
   10-methyl-3-hydroxy-dodecanoyl-ACP => 10-methyl-trans-dodec-2-enoyl-ACP + H2O  (cytosol)

56. 10-methyl-trans-dodec-2-enoyl-ACPNAD+ oxidoreductase (A-specific), EC 1.3.1.9
   10-methyl-trans-dodec-2-enoyl-ACP + H+ + NADH => 10-methyl-dodecanoyl-ACP + NAD+  (cytosol)

57. 10-methyl-dodecanoyl-ACPmalonyl-[acyl-carrier-protein] C-acyltransferase (decarboxylating), EC 2.3.1.41
   10-methyl-dodecanoyl-ACP + H+ + Malonyl-[acyl-carrier protein] => 12-methyl-3-oxo-tetra-decanoyl-ACP + acyl carrier protein + CO2  (cytosol)
   Genes: ADI20_RS07440 and ADI20_RS07465

58. 12-methyl-3-oxo-tetra-decanoyl-ACPNADP+ oxidoreductase, EC 1.1.1.100
   12-methyl-3-oxo-tetra-decanoyl-ACP + H+ + NADPH <=> 12-methyl-3-hydroxy-tetra-decanoyl-ACP + NADP+  (cytosol)
   Genes: ADI20_RS07460

59. 12-methyl-3-hydroxy-tetra-decanoyl-ACP hydro-lyase, EC 4.2.1.59
   12-methyl-3-hydroxy-tetra-decanoyl-ACP => 12-methyl-trans-tetra-dec-2-enoyl-ACP + H2O  (cytosol)

60. 12-methyl-trans-tetra-dec-2-enoyl-ACPNAD+ oxidoreductase (A-specific), EC 1.3.1.9
   12-methyl-trans-tetra-dec-2-enoyl-ACP + H+ + NADH => 12-methyl-tetra-decanoyl-ACP + NAD+  (cytosol)

61. 12-methyl-tetra-decanoyl-ACPmalonyl-[acyl-carrier-protein] C-acyltransferase (decarboxylating), EC 2.3.1.41
   12-methyl-tetra-decanoyl-ACP + H+ + Malonyl-[acyl-carrier protein] => 14-methyl-3-oxo-hexa-decanoyl-ACP + acyl carrier protein + CO2  (cytosol)
   Genes: ADI20_RS07440 and ADI20_RS07465

62. 14-methyl-3-oxo-hexa-decanoyl-ACPNADP+ oxidoreductase, EC 1.1.1.100
   14-methyl-3-oxo-hexa-decanoyl-ACP + H+ + NADPH <=> 14-methyl-3-hydroxy-hexa-decanoyl-ACP + NADP+  (cytosol)
   Genes: ADI20_RS07460

63. 14-methyl-3-hydroxy-hexa-decanoyl-ACP hydro-lyase, EC 4.2.1.59
   14-methyl-3-hydroxy-hexa-decanoyl-ACP => 14-methyl-trans-hexa-dec-2-enoyl-ACP + H2O  (cytosol)

64. 14-methyl-trans-hexa-dec-2-enoyl-ACPNAD+ oxidoreductase (A-specific), EC 1.3.1.9
   14-methyl-trans-hexa-dec-2-enoyl-ACP + H+ + NADH => 14-methyl-hexa-decanoyl-ACP + NAD+  (cytosol)

65. 4-methyl-pentanoyl-ACPmalonyl-[acyl-carrier-protein] C-acyltransferase (decarboxylating), EC 2.3.1.41
   4-methyl-pentanoyl-ACP + H+ + Malonyl-[acyl-carrier protein] => 6-methyl-3-oxo-heptanoyl-ACP + acyl carrier protein + CO2  (cytosol)
   Genes: ADI20_RS07465 and ADI20_RS07440

66. 6-methyl-3-oxo-heptanoyl-ACPNADP+ oxidoreductase, EC 1.1.1.100
   6-methyl-3-oxo-heptanoyl-ACP + H+ + NADPH <=> 6-methyl-3-hydroxy-heptanoyl-ACP + NADP+  (cytosol)
   Genes: ADI20_RS07460

67. 3-oxoacyl-[acyl-carrier-protein] synthase (n-C6:0), EC 2.3.1.41
   Butyryl-ACP (n-C4:0ACP) + H+ + Malonyl-[acyl-carrier protein] => 3-Oxohexanoyl-[acyl-carrier protein] + acyl carrier protein + CO2  (cytosol)
   Genes: ADI20_RS07465 and ADI20_RS07440

68. 3-oxoacyl-[acyl-carrier-protein] reductase (n-C6:0), EC 1.1.1.100
   3-Oxohexanoyl-[acyl-carrier protein] + H+ + NADPH <=> (R)-3-Hydroxyhexanoyl-[acyl-carrier protein] + NADP+  (cytosol)
   Genes: ADI20_RS07460

69. 6-methyl-heptanoyl-ACPmalonyl-[acyl-carrier-protein] C-acyltransferase (decarboxylating), EC 2.3.1.41
   6-methyl-heptanoyl-ACP + H+ + Malonyl-[acyl-carrier protein] => 8-methyl-3-oxo-nonanoyl-ACP + acyl carrier protein + CO2  (cytosol)
   Genes: ADI20_RS07440 and ADI20_RS07465

70. 8-methyl-3-oxo-nonanoyl-ACPNADP+ oxidoreductase, EC 1.1.1.100
   8-methyl-3-oxo-nonanoyl-ACP + H+ + NADPH <=> 8-methyl-3-hydroxy-nonanoyl-ACP + NADP+  (cytosol)
   Genes: ADI20_RS07460

71. 3-oxoacyl-[acyl-carrier-protein] synthase (n-C8:0), EC 2.3.1.41
   H+ + Hexanoyl-ACP (n-C6:0ACP) + Malonyl-[acyl-carrier protein] => 3-Oxooctanoyl-[acyl-carrier protein] + acyl carrier protein + CO2  (cytosol)
   Genes: ADI20_RS07440 and ADI20_RS07465

72. 3-oxoacyl-[acyl-carrier-protein] reductase (n-C8:0), EC 1.1.1.100
   3-Oxooctanoyl-[acyl-carrier protein] + H+ + NADPH <=> (R)-3-Hydroxyoctanoyl-[acyl-carrier protein] + NADP+  (cytosol)
   Genes: ADI20_RS07460

73. 8-methyl-nonanoyl-ACPmalonyl-[acyl-carrier-protein] C-acyltransferase (decarboxylating), EC 2.3.1.41
   8-methyl-nonanoyl-ACP + H+ + Malonyl-[acyl-carrier protein] => 10-methyl-3-oxo-undecanoyl-ACP + acyl carrier protein + CO2  (cytosol)
   Genes: ADI20_RS07440 and ADI20_RS07465

74. 10-methyl-3-oxo-undecanoyl-ACPNADP+ oxidoreductase, EC 1.1.1.100
   10-methyl-3-oxo-undecanoyl-ACP + H+ + NADPH <=> 10-methyl-3-hydroxy-undecanoyl-ACP + NADP+  (cytosol)
   Genes: ADI20_RS07460

75. beta-ketoacyl-ACP synthase, EC 2.3.1.41
   Acetyl-ACP + H+ + Malonyl-[acyl-carrier protein] => acyl carrier protein + Acetoacetyl-ACP + CO2  (cytosol)
   Genes: ADI20_RS07465 and ADI20_RS07440

76. 3-oxoacyl-[acyl-carrier-protein] reductase (n-C4:0), EC 1.1.1.100
   Acetoacetyl-ACP + H+ + NADPH <=> (3R)-3-Hydroxyacyl-[acyl-carrier protein] + NADP+  (cytosol)
   Genes: ADI20_RS07460

77. Fatty acid biosynthesis (n-C18:0)
   Acetoacetyl-ACP + 23 H+ + 7 Malonyl-[acyl-carrier protein] + 16 NADPH => 7 acyl carrier protein + 7 CO2 + 8 H2O + 16 NADP+ + Octadecanoyl-ACP (n-C18:0ACP)  (cytosol)